Pathway: O-Antigen nucleotide sugar biosynthesis - Corynebacterium diphtheriae NCTC 13129
KEGG pathway cdi00541
Organism: Corynebacterium diphtheriae NCTC 13129 (Prokaryotes > Bacteria > Actinomycetota > Corynebacterium)
The steps and any description are KEGG's general ones. This genome's genes are matched to them by orthology.
Class: Metabolism > Glycan biosynthesis and metabolism

[dTDP-L-Rha biosynthesis, Glc-1P => dTDP-L-Rha (module M00793, complete in this genome)]
1. D-Glucose 1-phosphate => dTDP-glucose. dTTP + D-Glucose 1-phosphate <=> Diphosphate + dTDP-glucose (R02328, EC 2.7.7.24). Catalysed by glucose-1-phosphate thymidylyltransferase: rfbA (DIP0360).
2. dTDP-glucose => dTDP-4-oxo-6-deoxy-D-glucose. dTDP-glucose <=> dTDP-4-oxo-6-deoxy-D-glucose + H2O (R06513, EC 4.2.1.46). Catalysed by dTDP-glucose 4,6-dehydratase: rmlB (DIP0362).
3. dTDP-4-oxo-6-deoxy-D-glucose <=> dTDP-4-dehydro-beta-L-rhamnose (R06514, EC 5.1.3.13). Catalysed by dTDP-4-dehydrorhamnose 3,5-epimerase/reductase: DIP0361.
4. dTDP-4-dehydro-beta-L-rhamnose => dTDP-L-rhamnose. dTDP-L-rhamnose + NADP+ <=> dTDP-4-dehydro-beta-L-rhamnose + NADPH + H+ (R02777, EC 1.1.1.133). Catalysed by dTDP-4-dehydrorhamnose 3,5-epimerase/reductase: DIP0361.

[Further reactions]
- UDP-glucose => UDP-glucuronate. UDP-glucose + H2O + 2 NAD+ <=> UDP-glucuronate + 2 NADH + 2 H+ (R00286, EC 1.1.1.22). Catalysed by UDPglucose 6-dehydrogenase: DIP2141.
- D-Glucose 1-phosphate <=> UDP-glucose. UTP + D-Glucose 1-phosphate <=> Diphosphate + UDP-glucose (R00289, EC 2.7.7.9). Catalysed by UTP--glucose-1-phosphate uridylyltransferase: DIP0862.
- N-Acetyl-alpha-D-glucosamine 1-phosphate => UDP-N-acetyl-alpha-D-glucosamine. UTP + N-Acetyl-alpha-D-glucosamine 1-phosphate <=> Diphosphate + UDP-N-acetyl-alpha-D-glucosamine (R00416, EC 2.7.7.23). Catalysed by bifunctional UDP-N-acetylglucosamine pyrophosphorylase / glucosamine-1-phosphate N-acetyltransferase: DIP0904.

[Other genes on the map]
- galE (DIP1415): UDP-glucose 4-epimerase [K01784; EC 5.1.3.2]
- glf (DIP2203): UDP-galactopyranose mutase [K01854; EC 5.4.99.9]
- DIP0689: Putative mannose-phosphate isomerase [K01809; EC 5.3.1.8]
- DIP0687: Putative phosphomannomutase [K01840; EC 5.4.2.8]
- DIP0274: Putative mutase [K01840; EC 5.4.2.8]

[Modules complete in this genome]
- dTDP-L-Rha biosynthesis, Glc-1P => dTDP-L-Rha (M00793)
